SRR9220722.asm1 (Gibbons-Lab/2021_microbiome_course_data): Cysteine Metabolism
Organism: an organism or community that the file does not name
20 reactions and 38 genes.
The model file names no subsystems; reactions are grouped by the subsystem or pathway that their identifiers have in BiGG, VMH, KEGG or MetaCyc, so a group may be only a fragment of its pathway.

1. 3-sulfino-alanine transaminase (irreversible), EC 2.6.1.1
   3-Sulfino-L-alanine + 2-Oxoglutarate + H+ <=> 3-Sulfinopyruvate + L-Glutamate  (cytosol)
   Genes: k141_174_146 or k141_229_130 or k141_29_127

2. Alanyl aminopeptidase (cys-gly), EC 3.4.11.1, 3.4.11.2, 3.4.11.23, 3.4.13.-, 3.4.13.18
   Cys Gly + H2O => L-Cysteine + Glycine  (cytosol)
   Genes: k141_159_104 or k141_1_75 or k141_1_82 or k141_229_134 or k141_234_54 or k141_47_14 or (k141_169_329 and k141_47_14)

3. Cysteine Desulfhydrase, EC 4.4.1.1, 4.4.1.28, 4.4.1.8
   L-Cysteine + H2O => Hydrogen sulfide + Ammonium + Pyruvate  (cytosol)
   Genes: k141_122_43 or k141_128_3 or k141_166_11 or k141_166_303 or k141_172_108

4. Cysteine synthase, EC 2.5.1.47, 2.5.1.65
   O-Acetyl-L-serine + Hydrogen sulfide => Acetate + L-Cysteine + H+  (cytosol)
   Genes: k141_159_79 or k141_159_85

5. Cysteine desulfurase
   L-Cysteine <=> L-Alanine + Sulfur  (cytosol)
   Genes: k141_1_82

6. Cysteine transaminase, EC 2.6.1.1, 2.6.1.3
   2-Oxoglutarate + L-Cysteine => L-Glutamate + Mercaptopyruvate  (cytosol)
   Genes: k141_159_185 or k141_174_146 or k141_229_130 or k141_29_127 or k141_57_188

7. 3-mercaptopyruvate sulfurtransferase, EC 2.8.1.2
   Hydrogen cyanide + Mercaptopyruvate => H+ + Pyruvate + Thiocyanate  (cytosol)
   Genes: k141_166_146 or k141_1_73

8. Cysteine synthase, EC 2.5.1.47, 2.5.1.65
   O-Acetyl-L-serine + Hydrogen sulfide => Acetate + L-Cysteine + H+  (cytosol)
   Genes: k141_159_85

9. ASPA2
   3-Sulfino-L-alanine + 2-Oxoglutarate + H+ => 3-Sulfinopyruvate + L-Glutamate  (cytosol)
   Genes: k141_57_188

10. D-cysteine desulfhydrase, EC 4.4.1.15
   D-Cysteine + H2O => Hydrogen sulfide + Ammonium + Pyruvate  (cytosol)
   Genes: k141_166_303

11. Sulfate adenyltransferase, EC 2.7.7.4
   ATP + GTP + H2O + Sulfate => Adenosine 5'-phosphosulfate + GDP + Phosphate + Diphosphate  (cytosol)
   Genes: k141_96_247 and k141_96_248

12. Adenylyl-sulfate kinase, EC 2.7.1.25
   Adenosine 5'-phosphosulfate + ATP => ADP + H+ + 3'-Phosphoadenylyl sulfate  (cytosol)
   Genes: k141_96_248 or k141_96_249 or (k141_96_247 and k141_96_248)

13. Phosphoadenylyl-sulfate reductase (thioredoxin), EC 1.8.4.8
   3'-Phosphoadenylyl sulfate + Reduced thioredoxin => 2 H+ + Adenosine 3',5'-bisphosphate + Sulfite + Oxidized thioredoxin  (cytosol)
   Genes: k141_187_65 or k141_18_6 or k141_190_14 or k141_57_186 or k141_96_236 or (k141_187_65 and k141_96_236) or (k141_18_6 and k141_96_236)

14. 3',5'-bisphosphate nucleotidase, EC 3.1.3.7, 3.1.3.97
   H2O + Adenosine 3',5'-bisphosphate => AMP + Phosphate  (cytosol)
   Genes: k141_47_54 or k141_96_255

15. Sulfite reductase (NADPH2), EC 1.8.1.2
   5 H+ + 3 Nicotinamide adenine dinucleotide phosphate - reduced + Sulfite => 3 H2O + Hydrogen sulfide + 3 Nicotinamide adenine dinucleotide phosphate  (cytosol)
   Genes: k141_96_234 or k141_96_235 or (k141_96_234 and k141_96_235)

16. Phosphoadenylyl-sulfate reductase (glutaredoxin), EC 1.8.4.8
   Glutaredoxin (reduced) + 3'-Phosphoadenylyl sulfate => Glutaredoxin (oxidized) + 2 H+ + Adenosine 3',5'-bisphosphate + Sulfite  (cytosol)
   Genes: k141_127_44 or k141_166_44 or k141_229_50 or k141_96_236 or (k141_127_44 and k141_96_236) or (k141_166_44 and k141_96_236) or (k141_177_22 and k141_96_236) or (k141_229_50 and k141_96_236)

17. Serine O-acetyltransferase, EC 2.3.1.30
   Acetyl-CoA + L-Serine <=> O-Acetyl-L-serine + Coenzyme A  (cytosol)
   Genes: k141_127_47

18. Cysteine synthase  Thiosulfate, EC 2.5.1.47, 2.5.1.49, 4.2.99.8
   O-Acetyl-L-serine + Reduced thioredoxin + Thiosulfate => Acetate + L-Cysteine + H+ + Sulfite + Oxidized thioredoxin  (cytosol)
   Genes: k141_159_79 or k141_159_85

19. O-acetyl-L-serine sulfhydrylase, EC 2.5.1.47
   O-Acetyl-L-serine + Thiosulfate => Acetate + S-Sulfo-L-cysteine  (cytosol)
   Genes: k141_159_79 or k141_159_85 or k141_172_108

20. S-sulfo-L-cysteine sulfite lyase
   2 Reduced glutathione + S-Sulfo-L-cysteine => L-Cysteine + Oxidized glutathione + H+ + Sulfite  (cytosol)

Genes: k141_174_146, k141_229_130, k141_29_127, k141_96_248, k141_96_249, k141_96_247, k141_159_79, k141_159_85, k141_159_104, k141_1_75, k141_1_82, k141_229_134, k141_234_54, k141_47_14, k141_169_329, k141_57_188, k141_47_54, k141_96_255, k141_166_303, k141_122_43, k141_128_3, k141_166_11, k141_172_108, k141_159_185, k141_166_146, k141_1_73, k141_187_65, k141_18_6, k141_190_14, k141_57_186, k141_96_236, k141_127_44, k141_166_44, k141_229_50, k141_177_22, k141_127_47, k141_96_234, k141_96_235